One subsystem of 1307442.5 (emmamglass/PATHGENN), a genome-scale metabolic model of Fusobacterium hwasookii ChDC F174: 25 reactions and 25 genes.
The model file names no subsystems; reactions are grouped by the subsystem or pathway that their identifiers have in BiGG, VMH, KEGG or MetaCyc, so a group may be only a fragment of its pathway.
Gene identifiers with a prefix, such as fhw:RN87_09120, appear to be sequence matches in KEGG and can belong to other species.

1. L-Cystine L-Cysteine-Lyase (Deaminating), EC 4.4.1.1, 4.4.1.8
   L-Cystine + H2O <=> Thiocysteine + NH3 + Pyruvate  (cytosol)
   Genes: fhw:RN87_09120 or fhw:RN87_09085

2. L-Serine hydro-lyase (deaminating), EC 4.3.1.17
   L-Serine <=> Dehydroalanine + H2O  (cytosol)
   Genes: fhw:RN87_08525

3. Homoserine O-Succinyltransferase, EC 2.3.1.46
   Succinyl-CoA + L-Homoserine => CoA + O-Succinyl-L-homoserine  (cytosol)
   Genes: fhw:RN87_04190 or meye:TL18_05865

4. METBALT-RXN, EC 2.5.1.48, 4.3.1.-
   O-Succinyl-L-homoserine + H2O => Succinate + 2-Oxobutyrate + NH3 + H+  (cytosol)
   Genes: fhw:RN87_10765

5. O-Succinylhomoserine (Thiol)-Lyase, EC 2.5.1.48, 4.2.99.9
   L-Cysteine + O-Succinyl-L-homoserine => (2R)-2-azaniumyl-4-{[(2R)-2-azaniumyl-2-carboxylatoethyl]sulfanyl}butanoate + Succinate + H+  (cytosol)
   Genes: fhw:RN87_10765

6. Beta-cystathionase, EC 4.4.1.8
   H2O + (2R)-2-azaniumyl-4-{[(2R)-2-azaniumyl-2-carboxylatoethyl]sulfanyl}butanoate => NH3 + Pyruvate + Homocysteine  (cytosol)
   Genes: fhw:RN87_09120 or fhw:RN87_09085

7. 5-Methyltetrahydrofolate:L-homocysteine S-methyltransferase, EC 2.1.1.13
   Homocysteine + 5-Methyltetrahydrofolate <=> Tetrahydrofolate + L-Methionine  (cytosol)
   Genes: fhw:RN87_11385 or daa:AKL17_2636

8. L-Methionine methanethiol-lyase (deaminating), EC 4.4.1.11
   H2O + L-Methionine => MTTL + NH3 + 2-Oxobutyrate  (cytosol)
   Genes: cbi:CLJ_B0032 or fhw:RN87_04690

9. Methionine Adenosyltransferase, EC 2.5.1.6
   H2O + ATP + L-Methionine => Phosphate + PPi + S-Adenosyl-L-methionine + H+  (cytosol)
   Genes: fhw:RN87_09840

10. DNA (cytosine-5-)-methyltransferase, EC 2.1.1.37
   DNA cytosine + S-Adenosyl-L-methionine <=> DNA 5-methylcytosine + S-Adenosyl-homocysteine + H+  (cytosol)
   Genes: mbh:MMB_0688 or plh:VT85_23895

11. S-Adenosyl-L-homocysteine homocysteinylribohydrolase, EC 3.2.2.9
   H2O + S-Adenosyl-homocysteine <=> S-Ribosylhomocysteine + Adenine  (cytosol)
   Genes: fhw:RN87_08020 or fus:HMPREF0409_00604

12. 5'-methylthioadenosine nucleosidase, EC 3.2.2.16, 3.2.2.9
   5-Methylthioadenosine + H2O <=> 5-Methylthio-D-ribose + Adenine  (cytosol)
   Genes: fhw:RN87_08020 or fus:HMPREF0409_00604

13. S-(5-deoxy-D-ribos-5-yl)-L-homocysteine homocysteine-lyase[(4S)-4,5-dihydroxypentan-2,3-dione-forming], EC 4.4.1.21
   S-Ribosylhomocysteine => N-(3-Oxododecanoyl)homoserine lactone + Homocysteine  (cytosol)
   Genes: fhw:RN87_07645

14. O3-acetyl-L-serine:L-homocysteine S-(2-amino-2-carboxyethyl)transferase, EC 2.5.1.134
   Homocysteine + O-Acetyl-L-serine => Acetate + H+ + (2R)-2-azaniumyl-4-{[(2R)-2-azaniumyl-2-carboxylatoethyl]sulfanyl}butanoate  (cytosol)

15. 2-keto-4-methylthiobutyrate transamination, EC 2.6.1.5, 2.6.1.57
   4-methylthio 2-oxobutyrate + L-Glutamate <=> 2-Oxoglutarate + L-Methionine  (cytosol)
   Genes: fhw:RN87_09730

16. L-Cysteate:2-oxoglutarate aminotransferase, EC 2.6.1.1
   L-Cysteate + 2-Oxoglutarate <=> 3-Sulfopyruvate + L-Glutamate  (cytosol)
   Genes: fhw:RN87_08730

17. 3-Sulfino-L-Alanine:2-Oxoglutarate Aminotransferase, EC 2.6.1.1
   3-Sulfinoalanine + 2-Oxoglutarate <=> 3-Sulfinopyruvate + L-Glutamate  (cytosol)
   Genes: fhw:RN87_08730

18. CGT, EC 2.6.1.1, 2.6.1.3
   Mercaptopyruvate + L-Glutamate <=> 2-Oxoglutarate + L-Cysteine  (cytosol)
   Genes: fhw:RN87_08730

19. O-Acetyl-L-Homoserine Succinate-Lyase (Adding Cysteine), EC 2.5.1.48
   O-Acetyl-L-homoserine + L-Cysteine => Acetate + H+ + Cystathionine  (cytosol)
   Genes: fhw:RN87_10765

20. L-Cysteine Hydrogen-Sulfide-Lyase (Deaminating; Pyruvate-Forming), EC 4.1.99.1, 4.4.1.1, 4.4.1.28
   H2O + L-Cysteine => NH3 + Pyruvate + H+ + H2S  (cytosol)
   Genes: mfe:Mefer_1194 or fhw:RN87_09120 or fhw:RN87_09085

21. O-Acetyl-L-Homoserine:Hydrogen Sulfide S-(3-Amino-3-Carboxypropyl)Transferase, EC 2.5.1.49, 4.2.99.10
   H2S + O-Acetyl-L-homoserine => Acetate + Homocysteine  (cytosol)
   Genes: fhw:RN87_10880

22. Cysteine Synthase, EC 2.5.1.47, 2.5.1.65
   H2S + O-Acetyl-L-serine => Acetate + L-Cysteine  (cytosol)
   Genes: fhw:RN87_08290 or fhw:RN87_09400 or fhw:RN87_04200

23. Acetyl-CoA:L-homoserine O-acetyltransferase, EC 2.3.1.31
   Acetyl-CoA + L-Homoserine => CoA + O-Acetyl-L-homoserine  (cytosol)
   Genes: fhw:RN87_04190 or meye:TL18_05865

24. Serine Acetyltransferase, EC 2.3.1.30
   Acetyl-CoA + L-Serine <=> CoA + O-Acetyl-L-serine  (cytosol)
   Genes: fhw:RN87_04195

25. 3-Mercaptolactate:NAD+ oxidoreductase, EC 1.1.1.27
   3-Mercaptolactate + NAD <=> NADH + H+ + Mercaptopyruvate  (cytosol)
   Genes: fhw:RN87_08600

Genes: fhw:RN87_10765, fhw:RN87_11385, daa:AKL17_2636, cbi:CLJ_B0032, fhw:RN87_04690, fhw:RN87_10880, fhw:RN87_08730, mfe:Mefer_1194, fhw:RN87_09120, fhw:RN87_09085, mbh:MMB_0688, plh:VT85_23895, fhw:RN87_08525, fhw:RN87_04190, meye:TL18_05865, fhw:RN87_07645, fhw:RN87_04195, fhw:RN87_08020, fus:HMPREF0409_00604, fhw:RN87_09840, fhw:RN87_08290, fhw:RN87_09400, fhw:RN87_04200, fhw:RN87_09730, fhw:RN87_08600

Subsystem: Cysteine and methionine metabolism